AGORA2 Escherichia albertii TW07627, a genome-scale metabolic model of Escherichia albertii TW07627: subsystems with one or two reactions

- 4-hydroxybenzoate + H+ <-> CO2 + Phenol in the cytosol. 4 hydroxybenzoate carboxy lyase phenol forming, encoded by g.1841.peg.3697.
- 4-nitrophenyl phosphate(2-) + H2O -> H+ + phosphate + 4-Hydroxynitrobenzene, p-Nitrophenol in the cytosol. 4-Nitrophenyl phosphate phosphohydrolase (EC 3.1.3.1, 3.1.3.2, 3.1.3.41), encoded by g.1841.peg.2084.
Subsystem: Aminobenzoate degradation

- 4-Aminobutanal + H2O + NAD+ -> 4-Aminobutanoate + 2 H+ + NADH in the cytosol. Aminobutyraldehyde Dehydrogenase (EC 1.2.1.-, 1.2.1.19, 1.2.1.3), encoded by ((g.1841.peg.1235)) or ((g.1841.peg.503 or g.1841.peg.3750)).
- L-aspartate + H+ -> beta-alanine + CO2 in the cytosol. Aspartate 1-Decarboxylase (EC 4.1.1.11, 4.1.1.15), encoded by 502347.3.3579.peg.
Subsystem: Beta-alanine metabolism

- H2O + Isochorismate -> 2,3-Dihydro-2,3-dihydroxybenzoate + Pyruvate in the cytosol. isochorismatase (EC 3.3.2.1), encoded by g.1841.peg.1327.
- 2,3-Dihydro-2,3-dihydroxybenzoate + NAD+ <-> 2,3-Dihydroxybenzoate + H+ + NADH in the cytosol. 2,3-dihydro-2,3-dihydroxybenzoate dehydrogenase (EC 1.3.1.28), encoded by g.1841.peg.1156.
Subsystem: Biosynthesis of siderophore group nonribosomal peptides

- hydroxymethylglutathione + NAD+ <-> S-formylglutathionate(1-) + H+ + NADH in the cytosol. formaldehyde dehydrogenase (EC 1.1.1, 1.1.1.284), encoded by g.1841.peg.2883.
- S-(hydroxymethyl)glutathione(1-) + NADP+ <-> S-formylglutathionate(1-) + H+ + NADPH in the cytosol. S-(hydroxymethyl)glutathione:NADP+ oxidoreductase (EC 1.1.1.284), encoded by g.1841.peg.2883.
Subsystem: Methane metabolism

- dTTP + D-Glucose 1-phosphate + H+ -> dTDP-glucose(2-) + Diphosphate in the cytosol. Glucose-1-Phosphate Thymidylyltransferase (EC 2.7.7.24), encoded by g.1841.peg.3777.
- dTDP-glucose(2-) -> dTDP-4-dehydro-6-deoxy-alpha-D-glucose(2-) + H2O in the cytosol. DTDPglucose 4, 6-Dehydratase (EC 4.2.1.46), encoded by g.1841.peg.3730.
Subsystem: Nucleotide sugar metabolism

- H2O + Lactulose -> D-Fructose + D-Galactose in the cytosol. B-galactosidase (Lactulose), encoded by 502347.3.2991_12.peg.
Subsystem: Heparan sulfate degradation

- L-Glutamyl-tRNA(Glu) + H+ + NADPH -> L-Glutamate 1-semialdehyde + NADP+ + tRNA (Glu) in the cytosol. glutamyl-tRNA reductase (EC 1.2.1.70), encoded by g.1841.peg.1100.
- ATP + L-glutamate + tRNA (Glu) -> AMP + L-Glutamyl-tRNA(Glu) + Diphosphate in the cytosol. Glutamyl-tRNA synthetase (EC 6.1.1.17), encoded by g.1841.peg.448.
Subsystem: tRNA Charging

- CO2 + H2O <-> H+ + Bicarbonate in the cytosol. Carboxylic Acid Dissociation (EC 4.2.1.1), encoded by g.1841.peg.2551.
- Hydrogen peroxide + methanol -> formaldehyde + 2 H2O in the cytosol. Peroxidase (Multiple Substrates) (EC 1.11.1.21, 1.11.1.6, 1.11.1.7), encoded by ((g.1841.peg.4693)) or ((g.1841.peg.4693)).
Subsystem: Miscellaneous

- Isopentenyl diphosphate <-> Dimethylallyl diphosphate in the cytosol. Isopentenyl-Diphosphate D-Isomerase (EC 5.3.3.2), encoded by g.1841.peg.4682.
- ATP + (R)-mevalonate -> (R)-5-phosphonatomevalonate(3-) + ADP + H+ in the cytosol. Mevalonate Kinase (ATP) Cytosol, encoded by g.1841.peg.4154.
Subsystem: Squalene and cholesterol synthesis

- NADH + 2 Nitric oxide + 2 O2 -> H+ + NAD+ + 2 Nitrate in the cytosol. nitric oxide dioxygenase (EC 1.14.12.17), encoded by 502347.3.1295_88.peg.
- NADPH + 2 Nitric oxide + 2 O2 -> H+ + NADP+ + 2 Nitrate in the cytosol. nitric oxide dioxygenase (EC 1.14.12.17), encoded by 502347.3.1295_88.peg.
Subsystem: Nitrogen metabolism

- H2O + pantetheine -> cysteaminium + (R)-Pantothenate in the cytosol. (R)-Pantetheine Amidohydrolase (EC 3.5.1.92), encoded by g.1841.peg.1424 or g.1841.peg.1412.
- N-[(R)-pantothenoyl]-L-cysteinate + ATP <-> N-((R)-4-Phosphopantothenoyl)-L-cysteine + ADP + H+ in the cytosol. ATP:Pantothenate 4-Phosphotransferase (EC 2.7.1.33), encoded by g.1841.peg.4615.
Subsystem: CoA catabolism

- H2O + Diphosphate -> H+ + 2 phosphate in the cytosol. Inorganic Diphosphatase (EC 3.6.1.1), encoded by g.1841.peg.3641.
Subsystem: Oxidative phosphorylation

- NAD+ + All-trans-Retinol <-> H+ + NADH + All-trans-Retinal in the cytosol. Retinol Dehydrogenase (All-Trans) (EC 1.1.1.1, 1.1.1.105), encoded by g.1841.peg.1809 or g.1841.peg.3037 or g.1841.peg.4673 or g.1841.peg.4602 or g.1841.peg.3072 or g.1841.peg.1935.
Subsystem: Vitamin A metabolism

- ATP + Lipoate <-> lipoyl-AMP(1-) + Diphosphate in the cytosol. RE1944 (EC 2.3.1.65), encoded by g.1841.peg.3961 or g.1841.peg.3552.
Subsystem: Lipoate metabolism

- H2O + Sedoheptulose 1,7-bisphosphate -> phosphate + Sedoheptulose 7-phosphate in the cytosol. Sedoheptulose 1,7-bisphosphate 1-phosphohydrolase, encoded by g.1841.peg.0.
Subsystem: Carbon fixation in photosynthetic organisms

- ATP + H2O + Selenide -> AMP + phosphate + Selenophosphate in the cytosol. Selenophosphate Synthase (EC 2.7.9.3), encoded by g.1841.peg.1417.
Subsystem: Selenoamino acid metabolism

- Naphthyl-2-methyl-succinic acid + Succinyl-CoA <-> Naphthyl-2-methyl-succinyl-CoA + Succinate in the cytosol. Acetyl-CoA:acetoacetyl-CoA transferase, alpha subunit (EC 2.8.3.8) (EC 2.8.3.-), encoded by (g.1841.peg.968) and (g.1841.peg.1401 or g.1841.peg.642 or g.1841.peg.3926).
Subsystem: Naphthalene degradation

- NAD+ + 5beta-cholestane-3alpha,7alpha,26-triol <-> H+ + NADH + 3alpha,7alpha-dihydroxy-5beta-cholestan-26-al in the cytosol. Alcohol Dehydrogenase Bile Acid Biosynthesis, encoded by g.1841.peg.3072 or g.1841.peg.4602 or g.1841.peg.4673 or g.1841.peg.3037 or g.1841.peg.1935 or g.1841.peg.1809.
Subsystem: Bile acid synthesis